bin32.mdl (vicru93/Community-scale-metabolic-modelling-in-AD): Glycerophospholipid metabolism
Organism: an organism or community that the file does not name
76 reactions and 14 genes.
The model file names no subsystems; reactions are grouped by the subsystem or pathway that their identifiers have in BiGG, VMH, KEGG or MetaCyc, so a group may be only a fragment of its pathway.

1. Lysophospholipase L1 (2-acylglycerophosphoethanolamine, n-C16:1) (periplasm) (rxn08807_c0), EC 3.1.1.5
   H2O + 1-Acyl-sn-glycero-3-phosphoethanolamine hexadec-9-enoyl <-> H+ + Glycerophosphoethanolamine + hexadecenoate  (cytosol)
   Genes: bin32.fa_assembly.RAST.CDS.2022
   MetaNetX MNXR142314

2. Lysophospholipase L2 (2-acylglycerophosphoethanolamine, n-C12:0) (rxn08838_c0), EC 3.1.1.5
   H2O + 2-Acyl-sn-glycero-3-phosphoethanolamine dodecanoyl <-> H+ + Glycerophosphoethanolamine + ddca  (cytosol)
   Genes: bin32.fa_assembly.RAST.CDS.2022
   MetaNetX MNXR142324

3. Lysophospholipase L1 (2-acylglycerophosphoethanolamine, n-C18:1) (periplasm) (rxn08809_c0), EC 3.1.1.5
   H2O + L-2-Lysophosphatidylethanolamine <-> H+ + Glycerophosphoethanolamine + octadecenoate  (cytosol)
   Genes: bin32.fa_assembly.RAST.CDS.2022
   MetaNetX MNXR142316

4. Lysophospholipase L2 (2-acylglycerophosphoethanolamine, n-C16:0) (rxn08841_c0), EC 3.1.1.5
   H2O + 2-Acyl-sn-glycero-3-phosphoethanolamine (n-C16:0) <-> H+ + Palmitate + Glycerophosphoethanolamine  (cytosol)
   Genes: bin32.fa_assembly.RAST.CDS.2022
   MetaNetX MNXR142327

5. Lysophospholipase L1 (2-acylglycerophosphotidate, n-C16:0) (periplasm) (rxn08799_c0), EC 3.1.1.5
   H2O + 1-hexadecanoyl-sn-glycerol 3-phosphate <-> 2 H+ + Glycerol-3-phosphate + Palmitate  (cytosol)
   Genes: bin32.fa_assembly.RAST.CDS.2022
   MetaNetX MNXR101144

6. Lysophospholipase L2 (2-acylglycerophosphotidate, n-C12:0) (rxn08817_c0), EC 3.1.1.5
   H2O + 2-dodecanoyl-sn-glycerol 3-phosphate <-> 2 H+ + Glycerol-3-phosphate + ddca  (cytosol)
   Genes: bin32.fa_assembly.RAST.CDS.2022
   MetaNetX MNXR135861

7. Lysophospholipase L1 (2-acylglycerophosphotidate, n-C12:0) (periplasm) (rxn08796_c0), EC 3.1.1.5
   H2O + 1-dodecanoyl-sn-glycerol 3-phosphate <-> H+ + Glycerol-3-phosphate + ddca  (cytosol)
   Genes: bin32.fa_assembly.RAST.CDS.2022
   MetaNetX MNXR135842

8. Lysophospholipase L2 (2-acylglycerophosphotidate, n-C18:1) (rxn08823_c0), EC 3.1.1.5
   H2O + 2-octadec-11-enoyl-sn-glycerol 3-phosphate <-> 2 H+ + Glycerol-3-phosphate + octadecenoate  (cytosol)
   Genes: bin32.fa_assembly.RAST.CDS.2022
   MetaNetX MNXR135865

9. Lysophospholipase L1 (2-acylglycerophosphotidate, n-C18:1) (periplasm) (rxn08802_c0), EC 3.1.1.5
   H2O + 1-octadec-11-enoyl-sn-glycerol 3-phosphate <-> 2 H+ + Glycerol-3-phosphate + octadecenoate  (cytosol)
   Genes: bin32.fa_assembly.RAST.CDS.2022
   MetaNetX MNXR135846

10. Phosphatidylglycerol synthase (n-C16:0) (rxn09111_c0), EC 2.7.8.5
   Glycerol-3-phosphate + CDP-1,2-dihexadecanoylglycerol <-> CMP + Phosphatidylglycerophosphate dihexadecanoyl  (cytosol)
   Genes: bin32.fa_assembly.RAST.CDS.1058 and bin32.fa_assembly.RAST.CDS.1420 and bin32.fa_assembly.RAST.CDS.1058_mRNA and bin32.fa_assembly.RAST.CDS.1420_mRNA
   MetaNetX MNXR102592

11. Phosphatidylglycerol synthase (n-C18:1) (rxn09114_c0), EC 2.7.8.5
   Glycerol-3-phosphate + CDP-1,2-dioctadec-11-enoylglycerol <-> CMP + Phosphatidylglycerophosphate dioctadec-11-enoyl  (cytosol)
   Genes: bin32.fa_assembly.RAST.CDS.1058 and bin32.fa_assembly.RAST.CDS.1420 and bin32.fa_assembly.RAST.CDS.1058_mRNA and bin32.fa_assembly.RAST.CDS.1420_mRNA
   MetaNetX MNXR135940

12. Lysophospholipase L2 (2-acylglycerophosphotidate, n-C18:0) (rxn08822_c0), EC 3.1.1.5
   H2O + 2-octadecanoyl-sn-glycerol 3-phosphate <-> 2 H+ + Glycerol-3-phosphate + ocdca  (cytosol)
   Genes: bin32.fa_assembly.RAST.CDS.2022
   MetaNetX MNXR101167

13. Lysophospholipase L1 (2-acylglycerophosphotidate, n-C18:0) (periplasm) (rxn08801_c0), EC 3.1.1.5
   H2O + 1-octadecanoyl-sn-glycerol 3-phosphate <-> H+ + Glycerol-3-phosphate + ocdca  (cytosol)
   Genes: bin32.fa_assembly.RAST.CDS.2022
   MetaNetX MNXR101146

14. Lysophospholipase L2 (2-acylglycerophosphotidate, n-C16:1) (rxn08821_c0), EC 3.1.1.5
   H2O + 2-hexadec-9-enoyl-sn-glycerol 3-phosphate <-> 2 H+ + Glycerol-3-phosphate + hexadecenoate  (cytosol)
   Genes: bin32.fa_assembly.RAST.CDS.2022
   MetaNetX MNXR135864

15. glycerol-3-phosphate acyltransferase (C12:0) (rxn08546_c0), EC 2.3.1.15
   Glycerol-3-phosphate + Dodecanoyl-ACP -> ACP + 1-dodecanoyl-sn-glycerol 3-phosphate  (cytosol)
   Genes: bin32.fa_assembly.RAST.CDS.149 and bin32.fa_assembly.RAST.CDS.149_mRNA
   MetaNetX MNXR135825

16. 1-tetradecanoyl-sn-glycerol 3-phosphate O-acyltransferase (n-C12:0) (rxn08083_c0), EC 2.3.1.51
   H+ + Dodecanoyl-ACP + 1-dodecanoyl-sn-glycerol 3-phosphate -> ACP + 1,2-didodecanoyl-sn-glycerol 3-phosphate  (cytosol)
   Genes: bin32.fa_assembly.RAST.CDS.1289
   MetaNetX MNXR135724

17. CDP-diacylglycerol synthetase (n-C12:0) (rxn08306_c0), EC 2.7.7.41
   CTP + 1,2-didodecanoyl-sn-glycerol 3-phosphate -> PPi + H+ + CDP-1,2-didodecanoylglycerol  (cytosol)
   Genes: bin32.fa_assembly.RAST.CDS.1800_mRNA and bin32.fa_assembly.RAST.CDS.1800
   MetaNetX MNXR97154

18. Phosphatidylglycerol synthase (n-C12:0) (rxn09108_c0), EC 2.7.8.5
   Glycerol-3-phosphate + CDP-1,2-didodecanoylglycerol <-> CMP + Phosphatidylglycerophosphate didodecanoyl  (cytosol)
   Genes: bin32.fa_assembly.RAST.CDS.1058 and bin32.fa_assembly.RAST.CDS.1420 and bin32.fa_assembly.RAST.CDS.1058_mRNA and bin32.fa_assembly.RAST.CDS.1420_mRNA
   MetaNetX MNXR135937

19. Phosphatidylglycerol synthase (n-C18:0) (rxn09113_c0), EC 2.7.8.5
   Glycerol-3-phosphate + CDP-1,2-dioctadecanoylglycerol <-> CMP + Phosphatidylglycerophosphate dioctadecanoyl  (cytosol)
   Genes: bin32.fa_assembly.RAST.CDS.1058 and bin32.fa_assembly.RAST.CDS.1420 and bin32.fa_assembly.RAST.CDS.1058_mRNA and bin32.fa_assembly.RAST.CDS.1420_mRNA
   MetaNetX MNXR102595

20. Lysophospholipase L2 (2-acylglycerophosphotidate, n-C16:0) (rxn08820_c0), EC 3.1.1.5
   H2O + 2-hexadecanoyl-sn-glycerol 3-phosphate <-> 2 H+ + Glycerol-3-phosphate + Palmitate  (cytosol)
   Genes: bin32.fa_assembly.RAST.CDS.2022
   MetaNetX MNXR101165

21. Phosphatidylglycerol synthase (n-C14:1) (rxn09110_c0), EC 2.7.8.5
   Glycerol-3-phosphate + CDP-1,2-ditetradec-7-enoylglycerol <-> CMP + Phosphatidylglycerophosphate ditetradec-7-enoyl  (cytosol)
   Genes: bin32.fa_assembly.RAST.CDS.1058 and bin32.fa_assembly.RAST.CDS.1420 and bin32.fa_assembly.RAST.CDS.1058_mRNA and bin32.fa_assembly.RAST.CDS.1420_mRNA
   MetaNetX MNXR135939

22. CTP:sn-glycerol-3-phosphate cytidylyltransferase (rxn00621_c0), EC 2.7.7.39
   CTP + Glycerol-3-phosphate -> PPi + CDPglycerol  (cytosol)
   Genes: bin32.fa_assembly.RAST.CDS.661_mRNA and bin32.fa_assembly.RAST.CDS.661
   Rhea 13362, 13364; KEGG R00856; MetaNetX MNXR99872

23. Lysophospholipase L2 (2-acylglycerophosphotidate, n-C14:0) (rxn08818_c0), EC 3.1.1.5
   H2O + 2-tetradecanoyl-sn-glycerol 3-phosphate <-> 2 H+ + Glycerol-3-phosphate + Myristic acid  (cytosol)
   Genes: bin32.fa_assembly.RAST.CDS.2022
   MetaNetX MNXR135862

24. Glycerophosphodiester phosphodiesterase (Glycerophosphoserine) (rxn08668_c0), EC 3.1.4.46
   H2O + Glycerophosphoserine <-> L-Serine + H+ + Glycerol-3-phosphate  (cytosol)
   Genes: bin32.fa_assembly.RAST.CDS.1165_mRNA and bin32.fa_assembly.RAST.CDS.1165
   Rhea 29876; MetaNetX MNXR100412

25. Phosphatidylserine syntase (n-C18:0) (rxn09210_c0), EC 2.7.8.8
   L-Serine + CDP-1,2-dioctadecanoylglycerol -> CMP + 2 H+ + phosphatidylserine dioctadecanoyl  (cytosol)
   MetaNetX MNXR103271

26. Phosphatidylserine decarboxylase (n-C18:0) (rxn09202_c0), EC 4.1.1.65
   phosphatidylserine dioctadecanoyl + 2 H+ -> CO2 + phosphatidylethanolamine dioctadecanoyl  (cytosol)
   MetaNetX MNXR103234

27. glycerol-3-phosphate acyltransferase (C14:1) (rxn08548_c0), EC 2.3.1.15
   2 H+ + Glycerol-3-phosphate + Tetradecenoyl-ACP -> ACP + 1-tetradec-7-enoyl-sn-glycerol 3-phosphate  (cytosol)
   Genes: bin32.fa_assembly.RAST.CDS.149 and bin32.fa_assembly.RAST.CDS.149_mRNA
   MetaNetX MNXR135826

28. Lysophospholipase L1 (2-acylglycerophosphotidate, n-C14:1) (periplasm) (rxn08798_c0), EC 3.1.1.5
   H2O + 1-tetradec-7-enoyl-sn-glycerol 3-phosphate -> 2 H+ + Glycerol-3-phosphate + tetradecenoate  (cytosol)
   Genes: bin32.fa_assembly.RAST.CDS.2022
   MetaNetX MNXR135844

29. Phosphatidylglycerol synthase (n-C14:0) (rxn09109_c0), EC 2.7.8.5
   Glycerol-3-phosphate + CDP-1,2-ditetradecanoylglycerol <-> CMP + Phosphatidylglycerophosphate ditetradecanoyl  (cytosol)
   Genes: bin32.fa_assembly.RAST.CDS.1058 and bin32.fa_assembly.RAST.CDS.1420 and bin32.fa_assembly.RAST.CDS.1058_mRNA and bin32.fa_assembly.RAST.CDS.1420_mRNA
   MetaNetX MNXR135938

30. glycerol-3-phosphate acyltransferase (C16:0) (rxn08549_c0), EC 2.3.1.15
   2 H+ + Glycerol-3-phosphate + Palmitoyl-ACP -> ACP + 1-hexadecanoyl-sn-glycerol 3-phosphate  (cytosol)
   Genes: bin32.fa_assembly.RAST.CDS.149 and bin32.fa_assembly.RAST.CDS.149_mRNA
   MetaNetX MNXR135827

31. 1-hexadecanoyl-sn-glycerol 3-phosphate O-acyltransferase (n-C16:0) (rxn08086_c0), EC 2.3.1.51
   H+ + Palmitoyl-ACP + 1-hexadecanoyl-sn-glycerol 3-phosphate -> ACP + 1,2-dihexadecanoyl-sn-glycerol 3-phosphate  (cytosol)
   Genes: bin32.fa_assembly.RAST.CDS.1289
   MetaNetX MNXR135726

32. CDP-diacylglycerol synthetase (n-C16:0) (rxn08309_c0), EC 2.7.7.41
   CTP + 1,2-dihexadecanoyl-sn-glycerol 3-phosphate -> PPi + H+ + CDP-1,2-dihexadecanoylglycerol  (cytosol)
   Genes: bin32.fa_assembly.RAST.CDS.1800_mRNA and bin32.fa_assembly.RAST.CDS.1800
   MetaNetX MNXR97157

33. Lysophospholipase L1 (2-acylglycerophosphotidate, n-C16:1) (periplasm) (rxn08800_c0), EC 3.1.1.5
   H2O + 1-hexadec-9-enoyl-sn-glycerol 3-phosphate <-> 2 H+ + Glycerol-3-phosphate + hexadecenoate  (cytosol)
   Genes: bin32.fa_assembly.RAST.CDS.2022
   MetaNetX MNXR135845

34. Lysophospholipase L1 (2-acylglycerophosphotidate, n-C14:0) (periplasm) (rxn08797_c0), EC 3.1.1.5
   H2O + 1-tetradecanoyl-sn-glycerol 3-phosphate <-> H+ + Glycerol-3-phosphate + Myristic acid  (cytosol)
   Genes: bin32.fa_assembly.RAST.CDS.2022
   MetaNetX MNXR135843

35. Phosphatidylglycerol synthase (n-C16:1) (rxn09112_c0), EC 2.7.8.5
   Glycerol-3-phosphate + CDP-1,2-dihexadec-9-enoylglycerol <-> CMP + Phosphatidylglycerophosphate dihexadec-9-enoyl  (cytosol)
   Genes: bin32.fa_assembly.RAST.CDS.1058 and bin32.fa_assembly.RAST.CDS.1420 and bin32.fa_assembly.RAST.CDS.1058_mRNA and bin32.fa_assembly.RAST.CDS.1420_mRNA
   MetaNetX MNXR102594

36. Lysophospholipase L2 (2-acylglycerophosphoethanolamine, n-C14:0) (rxn08839_c0), EC 3.1.1.5
   H2O + 2-Acyl-sn-glycero-3-phosphoethanolamine tetradecanoyl <-> H+ + Glycerophosphoethanolamine + Myristic acid  (cytosol)
   Genes: bin32.fa_assembly.RAST.CDS.2022
   MetaNetX MNXR142325

37. Lysophospholipase L2 (2-acylglycerophosphoethanolamine, n-C18:1) (rxn08844_c0), EC 3.1.1.5
   H2O + 2-Acyl-sn-glycero-3-phosphoethanolamine octadec-11-enoyl <-> H+ + Glycerophosphoethanolamine + octadecenoate  (cytosol)
   Genes: bin32.fa_assembly.RAST.CDS.2022
   MetaNetX MNXR142330

38. Lysophospholipase L2 (2-acylglycerophosphoethanolamine, n-C18:0) (rxn08843_c0), EC 3.1.1.5
   H2O + 2-Acyl-sn-glycero-3-phosphoethanolamine (n-C18:0) <-> H+ + Glycerophosphoethanolamine + ocdca  (cytosol)
   Genes: bin32.fa_assembly.RAST.CDS.2022
   MetaNetX MNXR142329

39. Lysophospholipase L1 (2-acylglycerophosphoethanolamine, n-C14:0) (periplasm) (rxn08804_c0), EC 3.1.1.5
   H2O + 1-Acyl-sn-glycero-3-phosphoethanolamine tetradecanoyl <-> H+ + Glycerophosphoethanolamine + Myristic acid  (cytosol)
   Genes: bin32.fa_assembly.RAST.CDS.2022
   MetaNetX MNXR142311

40. Lysophospholipase L1 (2-acylglycerophosphoethanolamine, n-C12:0) (periplasm) (rxn08803_c0), EC 3.1.1.5
   H2O + 1-Acyl-sn-glycero-3-phosphoethanolamine dodecanoyl <-> H+ + Glycerophosphoethanolamine + ddca  (cytosol)
   Genes: bin32.fa_assembly.RAST.CDS.2022
   MetaNetX MNXR142310

41. sn-Glycero-3-phosphoethanolamine glycerophosphohydrolase (rxn01073_c0), EC 3.1.4.2, 3.1.4.46
   H2O + Glycerophosphoethanolamine -> H+ + Glycerol-3-phosphate + Aminoethanol  (cytosol)
   Genes: bin32.fa_assembly.RAST.CDS.1165_mRNA and bin32.fa_assembly.RAST.CDS.1165
   Rhea 29322; KEGG R01470; MetaNetX MNXR141883, MNXR100411

42. Lysophospholipase L1 (2-acylglycerophosphoethanolamine, n-C16:0) (periplasm) (rxn08806_c0), EC 3.1.1.5
   H2O + 1-Acyl-sn-glycero-3-phosphoethanolamine hexadecanoyl <-> H+ + Palmitate + Glycerophosphoethanolamine  (cytosol)
   Genes: bin32.fa_assembly.RAST.CDS.2022
   MetaNetX MNXR142313

43. Lysophospholipase L1 (2-acylglycerophosphoglycerol, n-C16:0) (periplasm) (rxn08813_c0), EC 3.1.1.5
   H2O + 1-Acyl-sn-glycero-3-phosphoglycerol hexadecanoyl <-> H+ + Palmitate + Glycerophosphoglycerol  (cytosol)
   Genes: bin32.fa_assembly.RAST.CDS.2022
   MetaNetX MNXR135857

44. Lysophospholipase L2 (2-acylglycerophosphoglycerol, n-C16:0) (rxn08848_c0), EC 3.1.1.5
   H2O + 2-Acyl-sn-glycero-3-phosphoglycerol hexadecanoyl <-> H+ + Palmitate + Glycerophosphoglycerol  (cytosol)
   Genes: bin32.fa_assembly.RAST.CDS.2022
   MetaNetX MNXR135888

45. Glycerophosphodiester phosphodiesterase (Glycerophosphoglycerol) (rxn08669_c0), EC 3.1.4.46
   H2O + Glycerophosphoglycerol -> H+ + Glycerol-3-phosphate + Glycerol  (cytosol)
   Genes: bin32.fa_assembly.RAST.CDS.1165_mRNA and bin32.fa_assembly.RAST.CDS.1165
   Rhea 29908; MetaNetX MNXR100413

46. cardiolipin synthase (periplasmic, n-C18:0) (rxn08231_c0)
   Glycerol + cardiolipin tetraoctadecanoyl -> 2 Phosphatidylglycerol dioctadecanoyl  (cytosol)
   MetaNetX MNXR135754

47. cardiolipin hydrolase (periplasm, n-C18:0) (rxn08224_c0)
   1,2-dioctadecanoyl-sn-glycerol 3-phosphate + Phosphatidylglycerol dioctadecanoyl -> cardiolipin tetraoctadecanoyl + H2O  (cytosol)
   MetaNetX MNXR135748

48. Lysophospholipase L1 (2-acylglycerophosphoglycerol, n-C16:1) (periplasm) (rxn08814_c0), EC 3.1.1.5
   H2O + 1-Acyl-sn-glycero-3-phosphoglycerol hexadec-9-enoyl <-> H+ + Glycerophosphoglycerol + hexadecenoate  (cytosol)
   Genes: bin32.fa_assembly.RAST.CDS.2022
   MetaNetX MNXR135858

49. Lysophospholipase L2 (2-acylglycerophosphoglycerol, n-C12:0) (rxn08845_c0), EC 3.1.1.5
   H2O + 2-Acyl-sn-glycero-3-phosphoglycerol dodecanoyl <-> H+ + ddca + Glycerophosphoglycerol  (cytosol)
   Genes: bin32.fa_assembly.RAST.CDS.2022
   MetaNetX MNXR135885

50. Lysophospholipase L1 (2-acylglycerophosphoglycerol, n-C12:0) (periplasm) (rxn08810_c0), EC 3.1.1.5
   H2O + 1-Acyl-sn-glycero-3-phosphoglycerol dodecanoyl <-> H+ + ddca + Glycerophosphoglycerol  (cytosol)
   Genes: bin32.fa_assembly.RAST.CDS.2022
   MetaNetX MNXR135854

51. Lysophospholipase L1 (2-acylglycerophosphoglycerol, n-C18:0) (periplasm) (rxn08815_c0), EC 3.1.1.5
   H2O + 1-Acyl-sn-glycero-3-phosphoglycerol octadecanoyl <-> H+ + ocdca + Glycerophosphoglycerol  (cytosol)
   Genes: bin32.fa_assembly.RAST.CDS.2022
   MetaNetX MNXR135859

52. Lysophospholipase L2 (2-acylglycerophosphoglycerol, n-C18:0) (rxn08850_c0), EC 3.1.1.5
   H2O + 2-Acyl-sn-glycero-3-phosphoglycerol octadecanoyl <-> H+ + ocdca + Glycerophosphoglycerol  (cytosol)
   Genes: bin32.fa_assembly.RAST.CDS.2022
   MetaNetX MNXR135890

53. Lysophospholipase L1 (2-acylglycerophosphoglycerol, n-C14:1) (periplasm) (rxn08812_c0), EC 3.1.1.5
   H2O + 1-Acyl-sn-glycero-3-phosphoglycerol tetradec-7-enoyl <-> H+ + Glycerophosphoglycerol + tetradecenoate  (cytosol)
   Genes: bin32.fa_assembly.RAST.CDS.2022
   MetaNetX MNXR135856

54. Lysophospholipase L2 (2-acylglycerophosphoglycerol, n-C14:0) (rxn08846_c0), EC 3.1.1.5
   H2O + 2-Acyl-sn-glycero-3-phosphoglycerol tetradecanoyl <-> H+ + Glycerophosphoglycerol + Myristic acid  (cytosol)
   Genes: bin32.fa_assembly.RAST.CDS.2022
   MetaNetX MNXR135886

55. Lysophospholipase L2 (2-acylglycerophosphoglycerol, n-C18:1) (rxn08851_c0), EC 3.1.1.5
   H2O + 2-Acyl-sn-glycero-3-phosphoglycerol octadec-11-enoyl <-> H+ + Glycerophosphoglycerol + octadecenoate  (cytosol)
   Genes: bin32.fa_assembly.RAST.CDS.2022
   MetaNetX MNXR135891

56. Lysophospholipase L1 (2-acylglycerophosphoglycerol, n-C14:0) (periplasm) (rxn08811_c0), EC 3.1.1.5
   H2O + 1-Acyl-sn-glycero-3-phosphoglycerol tetradecanoyl <-> H+ + Glycerophosphoglycerol + Myristic acid  (cytosol)
   Genes: bin32.fa_assembly.RAST.CDS.2022
   MetaNetX MNXR135855

57. Lysophospholipase L1 (2-acylglycerophosphoglycerol, n-C18:1) (periplasm) (rxn08816_c0), EC 3.1.1.5
   H2O + 1-Acyl-sn-glycero-3-phosphoglycerol octadec-11-enoyl <-> H+ + Glycerophosphoglycerol + octadecenoate  (cytosol)
   Genes: bin32.fa_assembly.RAST.CDS.2022
   MetaNetX MNXR135860

58. Lysophospholipase L2 (2-acylglycerophosphoglycerol, n-C16:1) (rxn08849_c0), EC 3.1.1.5
   H2O + 2-Acyl-sn-glycero-3-phosphoglycerol hexadec-9-enoyl <-> H+ + Glycerophosphoglycerol + hexadecenoate  (cytosol)
   Genes: bin32.fa_assembly.RAST.CDS.2022
   MetaNetX MNXR135889

59. Lysophospholipase L2 (2-acylglycerophosphoethanolamine, n-C16:1) (rxn08842_c0), EC 3.1.1.5
   H2O + 2-Acyl-sn-glycero-3-phosphoethanolamine hexadec-9-enoyl <-> H+ + Glycerophosphoethanolamine + hexadecenoate  (cytosol)
   Genes: bin32.fa_assembly.RAST.CDS.2022
   MetaNetX MNXR142328

60. Lysophospholipase L1 (2-acylglycerophosphoethanolamine, n-C14:1) (periplasm) (rxn08805_c0), EC 3.1.1.5
   H2O + 1-Acyl-sn-glycero-3-phosphoethanolamine tetradec-7-enoyl <-> H+ + Glycerophosphoethanolamine + tetradecenoate  (cytosol)
   Genes: bin32.fa_assembly.RAST.CDS.2022
   MetaNetX MNXR142312

61. 1-tetradec-7-enoyl-sn-glycerol 3-phosphate O-acyltransferase (n-C14:1) (rxn08085_c0), EC 2.3.1.51
   H+ + Tetradecenoyl-ACP + 1-tetradec-7-enoyl-sn-glycerol 3-phosphate -> ACP + 1,2-ditetradec-7-enoyl-sn-glycerol 3-phosphate  (cytosol)
   Genes: bin32.fa_assembly.RAST.CDS.1289
   MetaNetX MNXR135725

62. CDP-diacylglycerol synthetase (n-C14:1) (rxn08308_c0), EC 2.7.7.41
   CTP + 1,2-ditetradec-7-enoyl-sn-glycerol 3-phosphate -> PPi + H+ + CDP-1,2-ditetradec-7-enoylglycerol  (cytosol)
   Genes: bin32.fa_assembly.RAST.CDS.1800_mRNA and bin32.fa_assembly.RAST.CDS.1800
   MetaNetX MNXR97156

63. 1-tetradecanoyl-sn-glycerol 3-phosphate O-acyltransferase (n-C14:0) (rxn08084_c0), EC 2.3.1.51
   H+ + Myristoyl-ACP + 1-tetradecanoyl-sn-glycerol 3-phosphate -> ACP + 1,2-ditetradecanoyl-sn-glycerol 3-phosphate  (cytosol)
   Genes: bin32.fa_assembly.RAST.CDS.1289
   MetaNetX MNXR120588

64. CDP-diacylglycerol synthetase (n-C14:0) (rxn08307_c0), EC 2.7.7.41
   CTP + 1,2-ditetradecanoyl-sn-glycerol 3-phosphate -> PPi + H+ + CDP-1,2-ditetradecanoylglycerol  (cytosol)
   Genes: bin32.fa_assembly.RAST.CDS.1800_mRNA and bin32.fa_assembly.RAST.CDS.1800
   MetaNetX MNXR97155

65. sn-Glycero-3-phosphocholine glycerophosphohydrolase (rxn00758_c0), EC 3.1.4.2, 3.1.4.46
   H2O + Glycerophosphocholine -> H+ + Glycerol-3-phosphate + Choline  (cytosol)
   Genes: bin32.fa_assembly.RAST.CDS.1165_mRNA and bin32.fa_assembly.RAST.CDS.1165
   Rhea 16062, 16064; KEGG R01030; MetaNetX MNXR141159, MNXR100410

66. Lysophospholipase L2 (2-acylglycerophosphoglycerol, n-C14:1) (rxn08847_c0), EC 3.1.1.5
   H2O + 2-Acyl-sn-glycero-3-phosphoglycerol tetradec-7-enoyl -> H+ + Glycerophosphoglycerol + tetradecenoate  (cytosol)
   Genes: bin32.fa_assembly.RAST.CDS.2022
   MetaNetX MNXR135887

67. 1-octadec-7-enoyl-sn-glycerol 3-phosphate O-acyltransferase (n-C18:1) (rxn08089_c0), EC 2.3.1.51
   H+ + Octadecenoyl-ACP + 1-octadec-11-enoyl-sn-glycerol 3-phosphate -> ACP + 1,2-dioctadec-11-enoyl-sn-glycerol 3-phosphate  (cytosol)
   Genes: bin32.fa_assembly.RAST.CDS.1289
   MetaNetX MNXR135729

68. CDP-diacylglycerol synthetase (n-C18:1) (rxn08312_c0), EC 2.7.7.41
   CTP + 1,2-dioctadec-11-enoyl-sn-glycerol 3-phosphate -> PPi + H+ + CDP-1,2-dioctadec-11-enoylglycerol  (cytosol)
   Genes: bin32.fa_assembly.RAST.CDS.1800_mRNA and bin32.fa_assembly.RAST.CDS.1800
   MetaNetX MNXR97161

69. Lysophospholipase L2 (2-acylglycerophosphoethanolamine, n-C14:1) (rxn08840_c0), EC 3.1.1.5
   H2O + 2-Acyl-sn-glycero-3-phosphoethanolamine tetradec-7-enoyl -> H+ + Glycerophosphoethanolamine + tetradecenoate  (cytosol)
   Genes: bin32.fa_assembly.RAST.CDS.2022
   MetaNetX MNXR142326

70. 1-hexadec-7-enoyl-sn-glycerol 3-phosphate O-acyltransferase (n-C16:1) (rxn08087_c0), EC 2.3.1.51
   H+ + Hexadecenoyl-ACP + 1-hexadec-9-enoyl-sn-glycerol 3-phosphate -> ACP + 1,2-dihexadec-9-enoyl-sn-glycerol 3-phosphate  (cytosol)
   Genes: bin32.fa_assembly.RAST.CDS.1289
   MetaNetX MNXR135727

71. CDP-diacylglycerol synthetase (n-C16:1) (rxn08310_c0), EC 2.7.7.41
   CTP + 1,2-dihexadec-9-enoyl-sn-glycerol 3-phosphate -> PPi + H+ + CDP-1,2-dihexadec-9-enoylglycerol  (cytosol)
   Genes: bin32.fa_assembly.RAST.CDS.1800_mRNA and bin32.fa_assembly.RAST.CDS.1800
   MetaNetX MNXR97159

72. Lysophospholipase L1 (2-acylglycerophosphoethanolamine, n-C18:0) (periplasm) (rxn08808_c0), EC 3.1.1.5
   H2O + H+ + L-2-Lysophosphatidylethanolamine -> Glycerophosphoethanolamine + ocdca  (cytosol)
   Genes: bin32.fa_assembly.RAST.CDS.2022
   MetaNetX MNXR142315

73. Lysophospholipase L2 (2-acylglycerophosphotidate, n-C14:1) (rxn08819_c0), EC 3.1.1.5
   H2O + 2-tetradec-7-enoyl-sn-glycerol 3-phosphate -> 2 H+ + Glycerol-3-phosphate + tetradecenoate  (cytosol)
   Genes: bin32.fa_assembly.RAST.CDS.2022
   MetaNetX MNXR135863

74. CDP-diacylglycerol synthetase (n-C18:0) (rxn08311_c0), EC 2.7.7.41
   CTP + 1,2-dioctadecanoyl-sn-glycerol 3-phosphate -> PPi + H+ + CDP-1,2-dioctadecanoylglycerol  (cytosol)
   Genes: bin32.fa_assembly.RAST.CDS.1800_mRNA and bin32.fa_assembly.RAST.CDS.1800
   MetaNetX MNXR97160

75. 1-octadecanoyl-sn-glycerol 3-phosphate O-acyltransferase (n-C18:0) (rxn08088_c0), EC 2.3.1.51
   2 H+ + Octadecanoyl-ACP + 1-octadecanoyl-sn-glycerol 3-phosphate -> ACP + 1,2-dioctadecanoyl-sn-glycerol 3-phosphate  (cytosol)
   Genes: bin32.fa_assembly.RAST.CDS.1289
   MetaNetX MNXR135728

76. Phospholipase A2 (phosphatidate, n-C18:0) (periplasm) (rxn09149_c0), EC 3.1.1.4
   H2O + 1,2-dioctadecanoyl-sn-glycerol 3-phosphate -> 2 H+ + ocdca + 1-octadecanoyl-sn-glycerol 3-phosphate  (cytosol)
   MetaNetX MNXR102994

Genes: bin32.fa_assembly.RAST.CDS.2022, bin32.fa_assembly.RAST.CDS.1289, bin32.fa_assembly.RAST.CDS.1800_mRNA, bin32.fa_assembly.RAST.CDS.1800, bin32.fa_assembly.RAST.CDS.1165_mRNA, bin32.fa_assembly.RAST.CDS.1165, bin32.fa_assembly.RAST.CDS.1058, bin32.fa_assembly.RAST.CDS.1420, bin32.fa_assembly.RAST.CDS.1058_mRNA, bin32.fa_assembly.RAST.CDS.1420_mRNA, bin32.fa_assembly.RAST.CDS.149, bin32.fa_assembly.RAST.CDS.149_mRNA, bin32.fa_assembly.RAST.CDS.661_mRNA, bin32.fa_assembly.RAST.CDS.661